Purine synthesis in Salmonella enterica subsp enterica serovar Enteritidis str CDC 2010K 1747
Subsystem of AGORA2 Salmonella enterica subsp enterica serovar Enteritidis str CDC 2010K 1747, a genome-scale metabolic model of Salmonella enterica subsp enterica serovar Enteritidis str CDC 2010K 1747, version 2.01. It holds 13 reactions and 12 genes.

1. adenylsuccinate lyase (ADSL1r), EC 4.3.2.2
   N6-(1,2-Dicarboxyethyl)-AMP <-> AMP + Fumarate  (cytosol)
   Genes: SEEE1747_RS38140

2. adenylosuccinate lyase (ADSL2r), EC 4.3.2.2
   (S)-2-[5-Amino-1-(5-phospho-D-ribosyl)imidazole-4-carboxamido]succinate <-> 5-Amino-1-(5-Phospho-D-ribosyl)imidazole-4-carboxamide + Fumarate  (cytosol)
   Genes: SEEE1747_RS38140

3. Phosphoribosylaminoimidazolecarboxamide Formyltransferase (AICART), EC 2.1.2.3
   10-Formyltetrahydrofolate + 5-Amino-1-(5-Phospho-D-ribosyl)imidazole-4-carboxamide <-> 5-Formamido-1-(5-phospho-D-ribosyl)imidazole-4-carboxamide + 5,6,7,8-Tetrahydrofolate  (cytosol)
   Genes: 885387.3.3555_12.peg

4. IMP Cyclohydrolase (IMPC), EC 2.1.2.3, 3.5.4.10
   H2O + IMP <-> 5-Formamido-1-(5-phospho-D-ribosyl)imidazole-4-carboxamide  (cytosol)
   Genes: 885387.3.3555_12.peg

5. Glutamine Phosphoribosyldiphosphate Amidotransferase (GLUPRT), EC 2.4.2.14
   L-glutamine + H2O + 5-Phospho-alpha-D-ribose 1-diphosphate -> L-glutamate + Diphosphate + 5-Phospho-beta-D-ribosylamine  (cytosol)
   Genes: 885387.3.1705.peg

6. phosphoribosylglycinamide synthetase (PRAGS), EC 6.3.4.13
   ATP + Glycine + 5-Phospho-beta-D-ribosylamine -> ADP + N1-(5-Phospho-D-ribosyl)glycinamide + H+ + phosphate  (cytosol)
   Genes: 885387.3.3554.peg

7. phosphoribosylglycinamide formyltransferase, irreversible (GARFTi), EC 2.1.2.2
   10-Formyltetrahydrofolate + N1-(5-Phospho-D-ribosyl)glycinamide -> N2-Formyl-N1-(5-phospho-D-ribosyl)glycinamide + H+ + 5,6,7,8-Tetrahydrofolate  (cytosol)
   Genes: 885387.3.2254_4.peg or 885387.3.4074_3.peg

8. Phosphoribosylformylglycinamidine Synthase (PRFGS), EC 6.3.5.3
   ATP + N2-Formyl-N1-(5-phospho-D-ribosyl)glycinamide + L-glutamine + H2O -> ADP + 2-(Formamido)-N1-(5-phospho-D-ribosyl)acetamidine + L-glutamate + H+ + phosphate  (cytosol)
   Genes: 885387.3.4154_5_6.peg or 885387.3.4154_5_6.peg

9. phosphoribosylaminoimidazole synthase (PRAIS), EC 6.3.3.1
   ATP + 2-(Formamido)-N1-(5-phospho-D-ribosyl)acetamidine -> ADP + 5-amino-1-(5-phospho-D-ribosyl)imidazole + 2 H+ + phosphate  (cytosol)
   Genes: 885387.3.4073_8.peg

10. Phosphoribosylaminoimidazole carboxylase (AIRC4), EC 4.1.1.21
   5-amino-1-(5-phospho-D-ribosyl)imidazole + ATP + Bicarbonate -> 5-amino-1-(5-phospho-D-ribosyl)imidazole-4-carboxylate + ADP + H+ + phosphate  (cytosol)
   Genes: 885387.3.1236_15.peg

11. phosphoribosylaminoimidazolesuccinocarboxamide synthase (PRASCSi), EC 6.3.2.6
   5-amino-1-(5-phospho-D-ribosyl)imidazole-4-carboxylate + L-aspartate + ATP -> (S)-2-[5-Amino-1-(5-phospho-D-ribosyl)imidazole-4-carboxamido]succinate + ADP + H+ + phosphate  (cytosol)
   Genes: 885387.3.4058_10.peg

12. GAR transformylase-T (GART), EC 2.1.2.-
   ATP + Formate + N1-(5-Phospho-D-ribosyl)glycinamide -> ADP + N2-Formyl-N1-(5-phospho-D-ribosyl)glycinamide + H+ + phosphate  (cytosol)
   Genes: SEEE1747_RS34725

13. Insosine Kinase (INSK), EC 2.7.1.73
   ATP + Inosine -> ADP + H+ + IMP  (cytosol)
   Genes: SEEE1747_RS30160